# Pentose and glucuronate interconversions - Actinobacillus pleuropneumoniae JL03 (serotype 3)
KEGG pathway apj00040
Organism: Actinobacillus pleuropneumoniae JL03 (serotype 3) (Prokaryotes > Bacteria > other Gammaproteobacteria > Actinobacillus)
Projected from a reference pathway through KEGG orthologs, so not all of it need apply to this organism.
Class: Metabolism > Carbohydrate metabolism

## Reactions
- D-Xylulose <=> D-Xylulose 5-phosphate. ATP + D-Xylulose <=> ADP + D-Xylulose 5-phosphate (R01639, EC 2.7.1.17). Catalysed by xylulokinase: xylB2 (APJL_1954).
- D-Glucose 1-phosphate => UDP-glucose. UTP + D-Glucose 1-phosphate <=> Diphosphate + UDP-glucose (R00289, EC 2.7.7.9). Catalysed by UTP--glucose-1-phosphate uridylyltransferase: galU (APJL_0641).
- 3-Dehydro-L-gulonate <=> (4R,5S)-4,5,6-Trihydroxy-2,3-dioxohexanoate. 3-Dehydro-L-gulonate + NAD+ <=> (4R,5S)-4,5,6-Trihydroxy-2,3-dioxohexanoate + NADH + H+ (R02637, EC 1.1.1.130). Catalysed by 3-dehydro-L-gulonate 2-dehydrogenase: APJL_1605, APJL_1604.
- 3-Dehydro-L-gulonate <=> (4R,5S)-4,5,6-Trihydroxy-2,3-dioxohexanoate. 3-Dehydro-L-gulonate + NADP+ <=> (4R,5S)-4,5,6-Trihydroxy-2,3-dioxohexanoate + NADPH + H+ (R02639, EC 1.1.1.130). Catalysed by 3-dehydro-L-gulonate 2-dehydrogenase: APJL_1605, APJL_1604.
- 3-Dehydro-L-gulonate => 3-Dehydro-L-gulonate 6-phosphate. 3-Dehydro-L-gulonate + ATP <=> 3-Dehydro-L-gulonate 6-phosphate + ADP (R07127, EC 2.7.1.53). Catalysed by L-xylulokinase: xylB1 (APJL_1594).
- 3-Dehydro-L-gulonate 6-phosphate => L-Xylulose 5-phosphate. 3-Dehydro-L-gulonate 6-phosphate + H+ <=> L-Xylulose 5-phosphate + CO2 (R07125, EC 4.1.1.85). Catalysed by 3-dehydro-L-gulonate-6-phosphate decarboxylase: sgaH (APJL_1730).
- L-Xylulose <=> L-Xylulose 5-phosphate. ATP + L-Xylulose <=> ADP + L-Xylulose 5-phosphate (R01901, EC 2.7.1.53). Catalysed by L-xylulokinase: xylB1.
- D-Xylose <=> D-Xylulose (R01432, EC 5.3.1.5). Catalysed by xylose isomerase: xylA (APJL_1955).
- D-Ribulose 5-phosphate <=> D-Xylulose 5-phosphate (R01529, EC 5.1.3.1). Catalysed by ribulose-phosphate 3-epimerase: rpe (APJL_1856).
- D-Arabinose <=> D-Ribulose (R01577, EC 5.3.1.3). Catalysed by L-fucose/D-arabinose isomerase: fucI (APJL_1716).
- D-Ribulose => D-Ribulose 1-phosphate. ATP + D-Ribulose <=> ADP + D-Ribulose 1-phosphate (R12695, EC 2.7.1.51). Catalysed by L-fuculokinase: fucK (APJL_1717).
- D-Ribulose 1-phosphate <=> Glycerone phosphate + Glycolaldehyde (R12696, EC 4.1.2.17). Catalysed by L-fuculose-phosphate aldolase: fucA (APJL_1719).
- L-Ribulose 5-phosphate <=> L-Xylulose 5-phosphate (R03244, EC 5.1.3.22). Catalysed by L-ribulose-5-phosphate 3-epimerase: sgbU (APJL_1735).
- L-Ribulose 5-phosphate <=> D-Xylulose 5-phosphate (R05850, EC 5.1.3.4). Catalysed by L-ribulose-5-phosphate 4-epimerase: sgbE (APJL_1736).
